Metabolic pathways - Rana temporaria (common frog) (part 2 of 14)
KEGG pathway rtem01100
Organism: Rana temporaria (common frog) (Eukaryotes > Animals > Amphibians > Anura)
Projected from a reference pathway through KEGG orthologs, so not all of it need apply to this organism.

N-glycan precursor biosynthesis (module M00055, complete in this genome):
Step 4: (GlcNAc)2 (Man)1 (PP-Dol)1 <=> (GlcNAc)2 (Man)2 (PP-Dol)1. GDP-D-mannose + G00003 <=> GDP + G00004 (R05973, EC 2.4.1.132). Catalysed by alpha-1,3/alpha-1,6-mannosyltransferase: ALG2 (120940466).
Step 5: (GlcNAc)2 (Man)2 (PP-Dol)1 <=> (GlcNAc)2 (Man)3 (PP-Dol)1. GDP-D-mannose + G00004 <=> GDP + G00005 (R06238, EC 2.4.1.257). Catalysed by alpha-1,3/alpha-1,6-mannosyltransferase: ALG2.
Step 6: (GlcNAc)2 (Man)3 (PP-Dol)1 <=> (GlcNAc)2 (Man)4 (PP-Dol)1. G00005 + GDP-D-mannose <=> G10526 + GDP (R06127, EC 2.4.1.131). Catalysed by alpha-1,2-mannosyltransferase: ALG11 (120929108).
Step 7: (GlcNAc)2 (Man)4 (PP-Dol)1 <=> (GlcNAc)2 (Man)5 (PP-Dol)1. G10526 + GDP-D-mannose <=> G00006 + GDP (R06128, EC 2.4.1.131). Catalysed by alpha-1,2-mannosyltransferase: ALG11.
Step 8: (GlcNAc)2 (Man)5 (PP-Dol)1 <=> (GlcNAc)2 (Man)6 (PP-Dol)1. Dolichyl phosphate D-mannose + G00006 <=> Dolichyl phosphate + G10595 (R06258, EC 2.4.1.258). Catalysed by alpha-1,3-mannosyltransferase: ALG3 (120936939).
Step 9: (GlcNAc)2 (Man)6 (PP-Dol)1 <=> (GlcNAc)2 (Man)7 (PP-Dol)1. Dolichyl phosphate D-mannose + G10595 <=> Dolichyl phosphate + G10596 (R06259, EC 2.4.1.259). Catalysed by alpha-1,2-mannosyltransferase: ALG9 (120915140).
Step 10: (GlcNAc)2 (Man)7 (PP-Dol)1 <=> (GlcNAc)2 (Man)8 (PP-Dol)1. Dolichyl phosphate D-mannose + G10596 <=> Dolichyl phosphate + G10597 (R06260, EC 2.4.1.260). Catalysed by alpha-1,6-mannosyltransferase: ALG12 (120931812).
Step 11: (GlcNAc)2 (Man)8 (PP-Dol)1 <=> (GlcNAc)2 (Man)9 (PP-Dol)1. Dolichyl phosphate D-mannose + G10597 <=> Dolichyl phosphate + G00007 (R06261, EC 2.4.1.261). Catalysed by alpha-1,2-mannosyltransferase: ALG9.
Step 12: From the substrate of step 1: Dolichyl phosphate <=> Dolichyl beta-D-glucosyl phosphate. UDP-glucose + Dolichyl phosphate <=> UDP + Dolichyl beta-D-glucosyl phosphate (R01005, EC 2.4.1.117). Catalysed by dolichyl-phosphate beta-glucosyltransferase: ALG5 (120929138).
Step 13: Dolichyl beta-D-glucosyl phosphate + (GlcNAc)2 (Man)9 (PP-Dol)1 <=> (Glc)1 (GlcNAc)2 (Man)9 (PP-Dol)1. Dolichyl D-glucosyl phosphate + G00007 <=> Dolichyl phosphate + G10598 (R06262, EC 2.4.1.267). Catalysed by alpha-1,3-glucosyltransferase: ALG6 (120946071).
Step 14: (Glc)1 (GlcNAc)2 (Man)9 (PP-Dol)1 <=> (Glc)2 (GlcNAc)2 (Man)9 (PP-Dol)1. Dolichyl D-glucosyl phosphate + G10598 <=> Dolichyl phosphate + G10599 (R06263, EC 2.4.1.265). Catalysed by alpha-1,3-glucosyltransferase: ALG8 (120928895).
Step 15: (Glc)2 (GlcNAc)2 (Man)9 (PP-Dol)1 <=> (Glc)3 (GlcNAc)2 (Man)9 (PP-Dol)1. Dolichyl D-glucosyl phosphate + G10599 <=> Dolichyl phosphate + G00008 (R06264, EC 2.4.1.256). Catalysed by alpha-1,2-glucosyltransferase: ALG10 (120931798).

Pentose phosphate pathway (Pentose phosphate cycle) (module M00004, complete in this genome):
Step 1: beta-D-Glucose 6-phosphate <=> D-Glucono-1,5-lactone 6-phosphate. beta-D-Glucose 6-phosphate + NADP+ <=> D-Glucono-1,5-lactone 6-phosphate + NADPH + H+ (R02736, EC 1.1.1.363, 1.1.1.49). Catalysed by glucose-6-phosphate 1-dehydrogenase: G6PD (120914228); hexose-6-phosphate dehydrogenase: H6PD (120915432). Alternatively: beta-D-Glucose 6-phosphate + NAD+ <=> D-Glucono-1,5-lactone 6-phosphate + NADH + H+ (R10907, EC 1.1.1.363). Catalysed by glucose-6-phosphate 1-dehydrogenase: G6PD.
Step 2: D-Glucono-1,5-lactone 6-phosphate <=> 6-Phospho-D-gluconate. D-Glucono-1,5-lactone 6-phosphate + H2O <=> 6-Phospho-D-gluconate (R02035, EC 3.1.1.31). Catalysed by 6-phosphogluconolactonase: PGLS (120933248); hexose-6-phosphate dehydrogenase: H6PD.
Step 3: 6-Phospho-D-gluconate <=> D-Ribulose 5-phosphate. 6-Phospho-D-gluconate + NADP+ <=> D-Ribulose 5-phosphate + CO2 + NADPH + H+ (R01528, EC 1.1.1.44). Catalysed by 6-phosphogluconate dehydrogenase: PGD (120915698). Alternatively: 6-Phospho-D-gluconate + NAD+ <=> D-Ribulose 5-phosphate + CO2 + NADH + H+ (R10221, EC 1.1.1.343). Catalysed by 6-phosphogluconate dehydrogenase: PGD.
Step 4: D-Ribulose 5-phosphate <=> D-Xylulose 5-phosphate (R01529, EC 5.1.3.1). Catalysed by ribulose-phosphate 3-epimerase: 120928744, RPE (120943860).
Step 5: From the product of step 3: D-Ribulose 5-phosphate <=> D-Ribose 5-phosphate. D-Ribose 5-phosphate <=> D-Ribulose 5-phosphate (R01056, EC 5.3.1.6). Catalysed by ribose 5-phosphate isomerase A: RPIA (120924481).
Step 6: D-Ribose 5-phosphate + D-Xylulose 5-phosphate <=> Sedoheptulose 7-phosphate + D-Glyceraldehyde 3-phosphate. Sedoheptulose 7-phosphate + D-Glyceraldehyde 3-phosphate <=> D-Ribose 5-phosphate + D-Xylulose 5-phosphate (R01641, EC 2.2.1.1). Catalysed by transketolase: 120913195, TKT (120945254).
Step 7: Sedoheptulose 7-phosphate + D-Glyceraldehyde 3-phosphate <=> D-Erythrose 4-phosphate + D-Fructose 6-phosphate (R08575, EC 2.2.1.2). Catalysed by transaldolase: 120915238, TALDO1 (120917377).
Step 8: D-Erythrose 4-phosphate + D-Xylulose 5-phosphate <=> D-Fructose 6-phosphate + D-Glyceraldehyde 3-phosphate. D-Fructose 6-phosphate + D-Glyceraldehyde 3-phosphate <=> D-Erythrose 4-phosphate + D-Xylulose 5-phosphate (R01067, EC 2.2.1.1). Catalysed by transketolase: 120913195, TKT.
Step 9: D-Fructose 6-phosphate <=> alpha-D-Glucose 6-phosphate. alpha-D-Glucose 6-phosphate <=> D-Fructose 6-phosphate (R13199, EC 5.3.1.9). Catalysed by glucose-6-phosphate isomerase: GPI (120917856).
Step 10: alpha-D-Glucose 6-phosphate <=> beta-D-Glucose 6-phosphate (R02739, EC 5.3.1.9). Catalysed by glucose-6-phosphate isomerase: GPI.

Glycolysis (Embden-Meyerhof pathway), glucose => pyruvate (module M00001, complete in this genome):
Step 1: alpha-D-Glucose <=> alpha-D-Glucose 6-phosphate. ATP + alpha-D-Glucose <=> ADP + alpha-D-Glucose 6-phosphate (R01786, EC 2.7.1.1, 2.7.1.2). Catalysed by hexokinase: HK3 (120932192), 120932959, 120947147, 120947148; glucokinase: GCK (120933060). Alternatively: alpha-D-Glucose + ADP <=> alpha-D-Glucose 6-phosphate + AMP (R09085, EC 2.7.1.147). Catalysed by ADP-dependent glucokinase: ADPGK (120931508), 120937505.
Step 2: alpha-D-Glucose 6-phosphate <=> D-Fructose 6-phosphate. Reaction R13199 (GPI), as in step 9 of module M00004.
Step 3: D-Fructose 6-phosphate <=> D-Fructose 1,6-bisphosphate. ATP + D-Fructose 6-phosphate <=> ADP + D-Fructose 1,6-bisphosphate (R00756, EC 2.7.1.11). Catalysed by 6-phosphofructokinase 1: 120929398, PFKP (120940064), PFKL (120943673).
Step 4: D-Fructose 1,6-bisphosphate <=> Glycerone phosphate + D-Glyceraldehyde 3-phosphate (R01068, EC 4.1.2.13). Catalysed by fructose-bisphosphate aldolase, class I: 120909255, ALDOC (120927683), ALDOA (120943068).
Step 5: Glycerone phosphate <=> D-Glyceraldehyde 3-phosphate. D-Glyceraldehyde 3-phosphate <=> Glycerone phosphate (R01015, EC 5.3.1.1). Catalysed by triosephosphate isomerase (TIM): TPI1 (120946607).
Step 6: D-Glyceraldehyde 3-phosphate <=> 3-Phospho-D-glyceroyl phosphate. D-Glyceraldehyde 3-phosphate + Orthophosphate + NAD+ <=> 3-Phospho-D-glyceroyl phosphate + NADH + H+ (R01061, EC 1.2.1.12). Catalysed by glyceraldehyde 3-phosphate dehydrogenase (phosphorylating): 120946614, 120946615.
Step 7: 3-Phospho-D-glyceroyl phosphate <=> 3-Phospho-D-glycerate. ATP + 3-Phospho-D-glycerate <=> ADP + 3-Phospho-D-glyceroyl phosphate (R01512, EC 2.7.2.3). Catalysed by phosphoglycerate kinase: 120913705.
Step 8: 3-Phospho-D-glycerate <=> 2-Phospho-D-glycerate. 2-Phospho-D-glycerate <=> 3-Phospho-D-glycerate (R01518, EC 5.4.2.11). Catalysed by 2,3-bisphosphoglycerate-dependent phosphoglycerate mutase: PGAM2 (120933052), PGAM1 (120946642); bisphosphoglycerate/phosphoglycerate mutase: BPGM (120932636).
Step 9: 2-Phospho-D-glycerate <=> Phosphoenolpyruvate. 2-Phospho-D-glycerate <=> Phosphoenolpyruvate + H2O (R00658, EC 4.2.1.11). Catalysed by enolase 1/2/3: ENO1 (120915439), ENO3 (120933657); enolase 4: ENO4 (120946799).
Step 10: Phosphoenolpyruvate <=> Pyruvate. ATP + Pyruvate <=> ADP + Phosphoenolpyruvate (R00200, EC 2.7.1.40). Catalysed by pyruvate kinase: PKM (120931512); pyruvate kinase isozymes R/L: PKLR (120920890).

O-glycan biosynthesis, mannose type (core M3) (module M00872, complete in this genome):
Step 1: Dolichyl phosphate D-mannose + [Protein]-L-serine <=> (Man)1 (Ser/Thr)1. Dolichyl phosphate D-mannose + [Protein]-L-serine <=> Dolichyl phosphate + G13027 (R07620, EC 2.4.1.109). Catalysed by dolichyl-phosphate-mannose-protein mannosyltransferase: POMT1 (120913995).
Step 2: (Man)1 (Ser/Thr)1 <=> (GlcNAc)1 (Man)1 (Ser/Thr)1. UDP-N-acetyl-D-glucosamine + G13027 <=> UDP + G13087 (R11407, EC 2.4.1.312). Catalysed by protein O-mannose beta-1,4-N-acetylglucosaminyltransferase: POMGNT2 (120940297).
Step 3: (GlcNAc)1 (Man)1 (Ser/Thr)1 <=> O-mannose core M3. G13087 + UDP-N-acetyl-D-galactosamine <=> O-mannose core M3 + UDP (R12292, EC 2.4.1.313). Catalysed by beta-1,3-N-acetylgalactosaminyltransferase 2: B3GALNT2 (120924684).
Step 4: O-mannose core M3 <=> Phospho-core M3. O-mannose core M3 + ATP <=> Phospho-core M3 + ADP (R12293, EC 2.7.1.183). Catalysed by glycoprotein-mannosyl O6-kinase: POMK (120914558).
Step 5: New starting compound: CTP + D-Ribitol 5-phosphate <=> CDP-ribitol. CTP + D-Ribitol 5-phosphate <=> Diphosphate + CDP-ribitol (R02921, EC 2.7.7.40). Catalysed by D-ribitol-5-phosphate cytidylyltransferase: CRPPA (120939853).
Step 6: CDP-ribitol + Phospho-core M3 <=> (GalNAc)1 (GlcNAc)1 (Man)1 (Rib-ol)1 (P)2 (Ser/Thr)1. Phospho-core M3 + CDP-ribitol <=> G13093 + CMP (R12294, EC 2.7.8.-). Catalysed by fukutin: FKTN (120945242).
Step 7: (GalNAc)1 (GlcNAc)1 (Man)1 (Rib-ol)1 (P)2 (Ser/Thr)1 <=> (GalNAc)1 (GlcNAc)1 (Man)1 (Rib-ol)2 (P)3 (Ser/Thr)1. G13093 + CDP-ribitol <=> G13094 + CMP (R12295, EC 2.7.8.-). Catalysed by fukutin-related protein: FKRP (120921959).
Step 8: (GalNAc)1 (GlcNAc)1 (Man)1 (Rib-ol)2 (P)3 (Ser/Thr)1 <=> (GalNAc)1 (GlcNAc)1 (Man)1 (Rib-ol)2 (Xyl)1 (P)3 (Ser/Thr)1. UDP-D-xylose + G13094 <=> UDP + G13095 (R12244, EC 2.4.2.61). Catalysed by alpha-dystroglycan beta1,4-xylosyltransferase: RXYLT1 (120932022).
Step 9: (GalNAc)1 (GlcNAc)1 (Man)1 (Rib-ol)2 (Xyl)1 (P)3 (Ser/Thr)1 <=> (GalNAc)1 (GlcA)1 (GlcNAc)1 (Man)1 (Rib-ol)2 (Xyl)1 (P)3 (Ser/Thr)1. G13095 + UDP-D-glucuronate <=> G13096 + UDP (R12296, EC 2.4.1.-). Catalysed by beta-1,4-glucuronyltransferase 1: B4GAT1 (120917524).
Step 10: (GalNAc)1 (GlcA)1 (GlcNAc)1 (Man)1 (Rib-ol)2 (Xyl)1 (P)3 (Ser/Thr)1 <=> (GalNAc)1 (GlcA)1 (GlcNAc)1 (Man)1 (Rib-ol)2 (Xyl)2 (P)3 (Ser/Thr)1. G13096 + UDP-D-xylose <=> G13097 + UDP (R12297, EC 2.4.2.-). Catalysed by glycosyltransferase-like protein LARGE: LARGE2 (120917121), LARGE1 (120932863).
Step 11: (GalNAc)1 (GlcA)1 (GlcNAc)1 (Man)1 (Rib-ol)2 (Xyl)2 (P)3 (Ser/Thr)1 <=> (GalNAc)1 (GlcA)2 (GlcNAc)1 (Man)1 (Rib-ol)2 (Xyl)2 (P)3 (Ser/Thr)1. G13097 + UDP-D-glucuronate <=> G13098 + UDP (R12298, EC 2.4.1.-). Catalysed by glycosyltransferase-like protein LARGE: LARGE2, LARGE1.

Lysine degradation, lysine => saccharopine => acetoacetyl-CoA (module M00032, complete in this genome):
Step 1: L-Lysine <=> N6-(L-1,3-Dicarboxypropyl)-L-lysine. N6-(L-1,3-Dicarboxypropyl)-L-lysine + NADP+ + H2O <=> L-Lysine + 2-Oxoglutarate + NADPH + H+ (R00716, EC 1.5.1.8). Catalysed by alpha-aminoadipic semialdehyde synthase: AASS (120931849).
Step 2: N6-(L-1,3-Dicarboxypropyl)-L-lysine <=> L-2-Aminoadipate 6-semialdehyde. N6-(L-1,3-Dicarboxypropyl)-L-lysine + NAD+ + H2O <=> L-Glutamate + L-2-Aminoadipate 6-semialdehyde + NADH + H+ (R02313, EC 1.5.1.9). Catalysed by alpha-aminoadipic semialdehyde synthase: AASS.
Step 3: L-2-Aminoadipate 6-semialdehyde <=> L-2-Aminoadipate. L-2-Aminoadipate 6-semialdehyde + NAD+ + H2O <=> L-2-Aminoadipate + NADH + H+ (R03102, EC 1.2.1.31). Catalysed by aldehyde dehydrogenase family 7 member A1: ALDH7A1 (120932308). Alternatively: L-2-Aminoadipate 6-semialdehyde + NADP+ + H2O <=> L-2-Aminoadipate + NADPH + H+ (R03103, EC 1.2.1.31). Catalysed by aldehyde dehydrogenase family 7 member A1: ALDH7A1.
Step 4: L-2-Aminoadipate <=> 2-Oxoadipate. L-2-Aminoadipate + 2-Oxoglutarate <=> 2-Oxoadipate + L-Glutamate (R01939, EC 2.6.1.39). Catalysed by kynurenine/2-aminoadipate aminotransferase: AADAT (120920882).
Step 5: 2-Oxoadipate + Enzyme N6-(lipoyl)lysine => [Dihydrolipoyllysine-residue succinyltransferase] S-glutaryldihydrolipoyllysine. 2-Oxoadipate + Enzyme N6-(lipoyl)lysine <=> [Dihydrolipoyllysine-residue succinyltransferase] S-glutaryldihydrolipoyllysine + CO2 (R01940, EC 1.2.4.-). Catalysed by 2-oxoadipate dehydrogenase E1 component: DHTKD1 (120931700). Alternatively: 2-Oxoadipate + Thiamin diphosphate <=> 4-Carboxy-1-hydroxybutyryl-ThPP + CO2 (R13166, EC 1.2.4.-). Catalysed by 2-oxoadipate dehydrogenase E1 component: DHTKD1. Then: 4-Carboxy-1-hydroxybutyryl-ThPP + Enzyme N6-(lipoyl)lysine <=> [Dihydrolipoyllysine-residue succinyltransferase] S-glutaryldihydrolipoyllysine + Thiamin diphosphate (R13167, EC 1.2.4.-). Catalysed by 2-oxoadipate dehydrogenase E1 component: DHTKD1.
Step 6: [Dihydrolipoyllysine-residue succinyltransferase] S-glutaryldihydrolipoyllysine => Glutaryl-CoA. Glutaryl-CoA + Enzyme N6-(dihydrolipoyl)lysine <=> CoA + [Dihydrolipoyllysine-residue succinyltransferase] S-glutaryldihydrolipoyllysine (R02571, EC 2.3.1.61). Catalysed by 2-oxoglutarate dehydrogenase E2 component (dihydrolipoamide succinyltransferase): DLST (120921005).
- Alternative to steps 5-6: 2-Oxoadipate <=> Glutaryl-CoA. 2-Oxoadipate + CoA + NAD+ <=> Glutaryl-CoA + CO2 + NADH + H+ (R01933, EC 1.2.1.-). Catalysed by dihydrolipoyl dehydrogenase: DLD (120931784); 2-oxoglutarate dehydrogenase E2 component (dihydrolipoamide succinyltransferase): DLST; 2-oxoadipate dehydrogenase E1 component: DHTKD1.
Step 7: New starting compound: Enzyme N6-(dihydrolipoyl)lysine <=> Enzyme N6-(lipoyl)lysine. Enzyme N6-(dihydrolipoyl)lysine + NAD+ <=> Enzyme N6-(lipoyl)lysine + NADH + H+ (R07618, EC 1.8.1.4). Catalysed by dihydrolipoyl dehydrogenase: DLD.
Step 8: From the product of step 6: Glutaryl-CoA <=> Crotonoyl-CoA. Glutaryl-CoA + Electron-transferring flavoprotein <=> Crotonoyl-CoA + Reduced electron-transferring flavoprotein + CO2 (R02488, EC 1.3.8.6). Catalysed by glutaryl-CoA dehydrogenase: GCDH (120933329).
Step 9: Crotonoyl-CoA <=> (S)-3-Hydroxybutanoyl-CoA. Reaction R03026 (ECHS1, EHHADH, HADHA), as in step 26 of module M00087.
Step 10: (S)-3-Hydroxybutanoyl-CoA <=> Acetoacetyl-CoA. Reaction R01975 (HADH, EHHADH), as in step 27 of module M00087.

C19-Steroid hormone biosynthesis (androgen backdoor pathway), pregnenolone => androsterone => dihydrotestosterone (module M00977, complete in this genome):
Step 1: Pregnenolone <=> 17alpha-Hydroxypregnenolone. Pregnenolone + [Reduced NADPH---hemoprotein reductase] + Oxygen <=> 17alpha-Hydroxypregnenolone + [Oxidized NADPH---hemoprotein reductase] + H2O (R03783, EC 1.14.14.19). Catalysed by steroid 17alpha-monooxygenase / 17alpha-hydroxyprogesterone deacetylase: 120946990.
Step 2: 17alpha-Hydroxypregnenolone <=> 17alpha-Hydroxyprogesterone. 17alpha-Hydroxypregnenolone + NAD+ <=> 17alpha-Hydroxyprogesterone + NADH + H+ (R03327, EC 1.1.1.145, 5.3.3.1). Catalysed by 3beta-hydroxy-Delta5-steroid dehydrogenase / steroid Delta-isomerase: 120928726.
Step 3: 17alpha-Hydroxyprogesterone <=> 5alpha-Pregnan-17alpha-ol-3,20-dione. 5alpha-Pregnan-17alpha-ol-3,20-dione + NADP+ <=> 17alpha-Hydroxyprogesterone + NADPH + H+ (R13215, EC 1.3.1.22). Catalysed by 3-oxo-5-alpha-steroid 4-dehydrogenase 1: SRD5A1 (120940578).
Step 4: 5alpha-Pregnan-17alpha-ol-3,20-dione <=> 5alpha-Pregnane-3alpha,17alpha-diol-20-one. 5alpha-Pregnan-17alpha-ol-3,20-dione + NADH + H+ <=> 5alpha-Pregnane-3alpha,17alpha-diol-20-one + NAD+ (R13216, EC 1.1.1.357). Catalysed by 3alpha-hydroxysteroid 3-dehydrogenase / chlordecone reductase: 120932842. Alternatively: 5alpha-Pregnan-17alpha-ol-3,20-dione + NADPH + H+ <=> 5alpha-Pregnane-3alpha,17alpha-diol-20-one + NADP+ (R13217, EC 1.1.1.357). Catalysed by 3alpha-hydroxysteroid 3-dehydrogenase / chlordecone reductase: 120932842.
Step 5: 5alpha-Pregnane-3alpha,17alpha-diol-20-one <=> Androsterone. 5alpha-Pregnane-3alpha,17alpha-diol-20-one + [Reduced NADPH---hemoprotein reductase] + Oxygen <=> Androsterone + Acetate + [Oxidized NADPH---hemoprotein reductase] + H2O (R13218, EC 1.14.14.32). Catalysed by steroid 17alpha-monooxygenase / 17alpha-hydroxyprogesterone deacetylase: 120946990.
Step 6: Androsterone <=> Androstan-3alpha,17beta-diol. Androstan-3alpha,17beta-diol + NAD+ <=> Androsterone + NADH + H+ (R13039, EC 1.1.1.51, 1.1.1.-). Catalysed by aldo-keto reductase family 1 member C3: 120921832, 120932840; hydroxysteroid 17beta dehydrogenase 11: 120915424. Alternatively: Androsterone + NADPH + H+ <=> Androstan-3alpha,17beta-diol + NADP+ (R13219, EC 1.1.1.51, 1.1.1.64). Catalysed by aldo-keto reductase family 1 member C3: 120921832, 120932840; testosterone 17beta-dehydrogenase (NADP+): HSD17B3 (120941808).
Step 7: Androstan-3alpha,17beta-diol <=> Dihydrotestosterone. Androstan-3alpha,17beta-diol + NAD+ <=> Dihydrotestosterone + NADH + H+ (R04330, EC 1.1.1.-). Catalysed by 11-cis-retinol dehydrogenase / 3alpha-hydroxysteroid dehydrogenase: RDH5 (120929556); retinol dehydrogenase / 3alpha-hydroxysteroid dehydrogenase: DHRS9 (120944053). Alternatively: Androstan-3alpha,17beta-diol + NADP+ <=> Dihydrotestosterone + NADPH + H+ (R08963, EC 1.1.1.357, 1.1.1.50). Catalysed by 3alpha-hydroxysteroid 3-dehydrogenase / chlordecone reductase: 120932842.

Leucine degradation, leucine => acetoacetate + acetyl-CoA (module M00036, complete in this genome):
Step 1: L-Leucine <=> 4-Methyl-2-oxopentanoate. L-Leucine + 2-Oxoglutarate <=> 4-Methyl-2-oxopentanoate + L-Glutamate (R01090, EC 2.6.1.42). Catalysed by branched-chain amino acid aminotransferase: 120915315, BCAT1 (120932758).
Step 2: 4-Methyl-2-oxopentanoate + Enzyme N6-(lipoyl)lysine => [Dihydrolipoyllysine-residue (2-methylpropanoyl)transferase] S-(3-methylbutanoyl)dihydrolipoyllysine. 4-Methyl-2-oxopentanoate + Thiamin diphosphate <=> 3-Methyl-1-hydroxybutyl-ThPP + CO2 (R07601, EC 1.2.4.4). Catalysed by 2-oxoisovalerate dehydrogenase E1 component subunit alpha: BCKDHA (120913381); 2-oxoisovalerate dehydrogenase E1 component subunit beta: BCKDHB (120937066), 120942826. Then: 3-Methyl-1-hydroxybutyl-ThPP + Enzyme N6-(lipoyl)lysine <=> [Dihydrolipoyllysine-residue (2-methylpropanoyl)transferase] S-(3-methylbutanoyl)dihydrolipoyllysine + Thiamin diphosphate (R07602, EC 1.2.4.4). Catalysed by 2-oxoisovalerate dehydrogenase E1 component subunit alpha: BCKDHA; 2-oxoisovalerate dehydrogenase E1 component subunit beta: BCKDHB, 120942826.
Step 3: [Dihydrolipoyllysine-residue (2-methylpropanoyl)transferase] S-(3-methylbutanoyl)dihydrolipoyllysine <=> 3-Methylbutanoyl-CoA + Enzyme N6-(dihydrolipoyl)lysine. 3-Methylbutanoyl-CoA + Enzyme N6-(dihydrolipoyl)lysine <=> CoA + [Dihydrolipoyllysine-residue (2-methylpropanoyl)transferase] S-(3-methylbutanoyl)dihydrolipoyllysine (R04097, EC 2.3.1.168). Catalysed by 2-oxoisovalerate dehydrogenase E2 component (dihydrolipoyl transacylase): DBT (120945625).
Step 4: Enzyme N6-(dihydrolipoyl)lysine <=> Enzyme N6-(lipoyl)lysine. Reaction R07618 (DLD), as in step 7 of module M00032.
Step 5: From the product of step 3: 3-Methylbutanoyl-CoA <=> 3-Methylcrotonyl-CoA. 3-Methylbutanoyl-CoA + FAD <=> 3-Methylcrotonyl-CoA + FADH2 (R04095, EC 1.3.8.4, 1.3.8.7). Catalysed by acyl-CoA dehydrogenase: ACADM; isovaleryl-CoA dehydrogenase: IVD (120921129).
Step 6: 3-Methylcrotonyl-CoA <=> 3-Methylglutaconyl-CoA. ATP + 3-Methylcrotonyl-CoA + HCO3- <=> ADP + Orthophosphate + 3-Methylglutaconyl-CoA (R04138, EC 6.4.1.4). Catalysed by 3-methylcrotonyl-CoA carboxylase alpha subunit: MCCC1 (120936794); 3-methylcrotonyl-CoA carboxylase beta subunit: MCCC2 (120930226), 120946040.
Step 7: 3-Methylglutaconyl-CoA <=> (S)-3-Hydroxy-3-methylglutaryl-CoA. (S)-3-Hydroxy-3-methylglutaryl-CoA <=> 3-Methylglutaconyl-CoA + H2O (R02085, EC 4.2.1.18). Catalysed by methylglutaconyl-CoA hydratase: AUH (120941454).
Step 8: (S)-3-Hydroxy-3-methylglutaryl-CoA <=> Acetoacetate. (S)-3-Hydroxy-3-methylglutaryl-CoA <=> Acetyl-CoA + Acetoacetate (R01360, EC 4.1.3.4). Catalysed by hydroxymethylglutaryl-CoA lyase: 120931567, HMGCLL1 (120936990).

GPI-anchor biosynthesis, core oligosaccharide (module M00065, complete in this genome):
Step 1: 1-Phosphatidyl-D-myo-inositol <=> (GlcNAc)1 (Ino-P)1. UDP-N-acetyl-D-glucosamine + 1-Phosphatidyl-D-myo-inositol <=> UDP + G00143 (R05916, EC 2.4.1.198). Catalysed by phosphatidylinositol N-acetylglucosaminyltransferase subunit A: PIGA (120927770); phosphatidylinositol N-acetylglucosaminyltransferase subunit H: PIGH (120916202); phosphatidylinositol N-acetylglucosaminyltransferase subunit C: PIGC (120945749); phosphatidylinositol N-acetylglucosaminyltransferase subunit Q: PIGQ (120943313); phosphatidylinositol N-acetylglucosaminyltransferase subunit P: PIGP (120927944); dolichol phosphate-mannose biosynthesis regulatory protein: DPM2 (120914216); phosphatidylinositol N-acetylglucosaminyltransferase subunit Y: PIGY (120916476).
Step 2: (GlcNAc)1 (Ino-P)1 <=> (GlcN)1 (Ino-P)1. G00143 + H2O <=> G00144 + Acetate (R05917, EC 3.5.1.89). Catalysed by N-acetylglucosaminylphosphatidylinositol deacetylase: PIGL (120927738).
Step 3: (GlcN)1 (Ino-P)1 <=> (GlcN)1 (Ino(acyl)-P)1. G00144 + Palmitoyl-CoA <=> G00145 + CoA (R05918, EC 2.3.-.-). Catalysed by glucosaminylphosphatidylinositol acyltransferase: PIGW (120927307).
Step 4: (GlcN)1 (Ino(acyl)-P)1 <=> (GlcN)1 (Ino(acyl)-P)1 (Man)1. Dolichyl phosphate D-mannose + G00145 <=> Dolichyl phosphate + G00146 (R05919, EC 2.4.1.-). Catalysed by GPI mannosyltransferase 1 subunit M: PIGM (120940497); GPI mannosyltransferase 1 subunit X: PIGX (120936440).
Step 5: (GlcN)1 (Ino(acyl)-P)1 (Man)1 <=> (GlcN)1 (Ino(acyl)-P)1 (Man)2. G00146 + Dolichyl phosphate D-mannose <=> G13128 + Dolichyl phosphate (R12350, EC 2.4.1.-). Catalysed by GPI mannosyltransferase 2: PIGV (120913829).
Step 6: (GlcN)1 (Ino(acyl)-P)1 (Man)2 <=> (GlcN)1 (Ino(acyl)-P)1 (Man)2 (EtN)1 (P)1. G13128 + Phosphatidylethanolamine <=> G00148 + 1,2-Diacyl-sn-glycerol (R12351, EC 2.7.-.-). Catalysed by GPI ethanolamine phosphate transferase 1: PIGN (120940626).
Step 7: (GlcN)1 (Ino(acyl)-P)1 (Man)2 (EtN)1 (P)1 <=> (GlcN)1 (Ino(acyl)-P)1 (Man)3 (EtN)1 (P)1. Dolichyl phosphate D-mannose + G00148 <=> Dolichyl phosphate + G00149 (R05922, EC 2.4.1.-). Catalysed by GPI mannosyltransferase 3: PIGB (120931365).
Step 8: (GlcN)1 (Ino(acyl)-P)1 (Man)3 (EtN)1 (P)1 <=> (GlcN)1 (Ino(acyl)-P)1 (Man)3 (EtN)2 (P)2. Phosphatidylethanolamine + G00149 <=> 1,2-Diacyl-sn-glycerol + G13044 (R08107, EC 2.7.-.-). Catalysed by GPI ethanolamine phosphate transferase 2/3 subunit F: PIGF (120937973); GPI ethanolamine phosphate transferase 3 subunit O: PIGO (120925535).
Step 9: (GlcN)1 (Ino(acyl)-P)1 (Man)3 (EtN)2 (P)2 <=> (GlcN)1 (Ino(acyl)-P)1 (Man)3 (EtN)3 (P)3. Phosphatidylethanolamine + G13044 <=> 1,2-Diacyl-sn-glycerol + G13152 (R12702, EC 2.7.-.-). Catalysed by GPI ethanolamine phosphate transferase 2/3 subunit F: PIGF; ethanolamine phosphate transferase 2 subunit G: PIGG (120913028).

Gluconeogenesis, oxaloacetate => fructose-6P (module M00003, complete in this genome):
Step 1: Oxaloacetate <=> Phosphoenolpyruvate. GTP + Oxaloacetate <=> GDP + Phosphoenolpyruvate + CO2 (R00431, EC 4.1.1.32). Catalysed by phosphoenolpyruvate carboxykinase (GTP): PCK1 (120918235), PCK2 (120941255). Alternatively: ITP + Oxaloacetate <=> IDP + Phosphoenolpyruvate + CO2 (R00726, EC 4.1.1.32). Catalysed by phosphoenolpyruvate carboxykinase (GTP): PCK1, PCK2.
Step 2: Phosphoenolpyruvate <=> 2-Phospho-D-glycerate. Reaction R00658 (ENO1, ENO3, ENO4), as in step 9 of module M00001.
Step 3: 2-Phospho-D-glycerate <=> 3-Phospho-D-glycerate. Reaction R01518 (PGAM2, PGAM1, BPGM), as in step 8 of module M00001.
Step 4: 3-Phospho-D-glycerate <=> 3-Phospho-D-glyceroyl phosphate. Reaction R01512 (120913705), as in step 7 of module M00001.
Step 5: 3-Phospho-D-glyceroyl phosphate <=> D-Glyceraldehyde 3-phosphate. Reaction R01061 (120946614, 120946615), as in step 6 of module M00001.
Step 6: D-Glyceraldehyde 3-phosphate <=> Glycerone phosphate. Reaction R01015 (TPI1), as in step 5 of module M00001.
Step 7: Glycerone phosphate + D-Glyceraldehyde 3-phosphate <=> D-Fructose 1,6-bisphosphate. Reaction R01068 (120909255, ALDOC, ALDOA), as in step 4 of module M00001.
Step 8: D-Fructose 1,6-bisphosphate <=> D-Fructose 6-phosphate. D-Fructose 1,6-bisphosphate + H2O <=> D-Fructose 6-phosphate + Orthophosphate (R00762, EC 3.1.3.11). Catalysed by fructose-1,6-bisphosphatase I: 120941973, 120941989.

N-glycan biosynthesis, complex type (module M00075, complete in this genome):
Step 1: (GlcNAc)3 (Man)5 (Asn)1 <=> (GlcNAc)3 (Man)3 (Asn)1. G00013 + 2 H2O <=> G00014 + 2 alpha-D-Mannose (R05984, EC 3.2.1.114). Catalysed by alpha-mannosidase II: MAN2A2 (120931239), MAN2A1 (120931614).
Step 2: (GlcNAc)3 (Man)3 (Asn)1 <=> (GlcNAc)4 (Man)3 (Asn)1. UDP-N-acetyl-D-glucosamine + G00014 <=> UDP + G00015 (R05985, EC 2.4.1.143). Catalysed by alpha-1,6-mannosyl-glycoprotein beta-1,2-N-acetylglucosaminyltransferase: MGAT2 (120921219), 120935474.
Step 3: (GlcNAc)4 (Man)3 (Asn)1 <=> (GlcNAc)5 (Man)3 (Asn)1. UDP-N-acetyl-D-glucosamine + G00015 <=> UDP + G00019 (R05986, EC 2.4.1.144). Catalysed by beta-1,4-mannosyl-glycoprotein beta-1,4-N-acetylglucosaminyltransferase: MGAT3 (120945378).
Step 4: From the product of step 2: (GlcNAc)4 (Man)3 (Asn)1 <=> (GlcNAc)5 (Man)3 (Asn)1. UDP-N-acetyl-D-glucosamine + G00015 <=> UDP + G00020 (R05987, EC 2.4.1.145). Catalysed by alpha-1,3-mannosylglycoprotein beta-1,4-N-acetylglucosaminyltransferase A/B: MGAT4D (120919231), MGAT4A (120926431), MGAT4B (120932532).
Step 5: (GlcNAc)5 (Man)3 (Asn)1 <=> (GlcNAc)6 (Man)3 (Asn)1. UDP-N-acetyl-D-glucosamine + G00020 <=> UDP + G00021 (R05991, EC 2.4.1.155). Catalysed by alpha-1,3(6)-mannosylglycoprotein beta-1,6-N-acetyl-glucosaminyltransferase: MGAT5 (120944163); mannosyl alpha-1,6-glycoprotein beta-1,6-N-acetyl-glucosaminyltransferase, isozyme B: MGAT5B (120918508).
Step 6: (GlcNAc)6 (Man)3 (Asn)1 <=> (GlcNAc)7 (Man)3 (Asn)1. UDP-N-acetyl-D-glucosamine + G00021 <=> UDP + G00022 (R05992, EC 2.4.1.201). Catalysed by alpha-1,3-mannosylglycoprotein beta-1,4-N-acetylglucosaminyltransferase C: 120916984, MGAT4C (120932064).
Step 7: From the product of step 2: (GlcNAc)4 (Man)3 (Asn)1 <=> Core fucose. GDP-L-fucose + G00015 <=> GDP + Core fucose (R05988, EC 2.4.1.68). Catalysed by glycoprotein 6-alpha-L-fucosyltransferase: FUT8 (120921093).
Step 8: Core fucose <=> (Gal)2 (GlcNAc)4 (LFuc)1 (Man)3 (Asn)1. 2 UDP-D-galactose + Core fucose <=> 2 UDP + G00017 (R05989, EC 2.4.1.38). Catalysed by beta-1,4-galactosyltransferase 1: B4GALT1 (120915210), 120932030; beta-1,4-galactosyltransferase 2: B4GALT2 (120946150); beta-1,4-galactosyltransferase 3: 120916295, 120920351, 120920599, B4GALT3 (120920966), 120921214, 120928031.
Step 9: (Gal)2 (GlcNAc)4 (LFuc)1 (Man)3 (Asn)1 <=> DS 3. 2 CMP-N-acetylneuraminate + G00017 <=> 2 CMP + DS 3 (R05990, EC 2.4.3.1). Catalysed by beta-galactoside alpha-2,6-sialyltransferase (sialyltransferase 1): 120936554.

Adenine ribonucleotide degradation, AMP => Urate (module M00958, complete in this genome):
Step 1: AMP <=> IMP. AMP + H2O <=> IMP + Ammonia (R00181, EC 3.5.4.6). Catalysed by AMP deaminase: AMPD3 (120917000), AMPD1 (120927025), AMPD2 (120927161).
Step 2: IMP <=> Inosine. IMP + H2O <=> Inosine + Orthophosphate (R01126, EC 3.1.3.5). Catalysed by 5'-nucleotidase: NT5C1A (120926773), 120933045, 120936309, NT5M (120943191), NT5C2 (120946986); 5'-nucleotidase: NT5E (120937088).
Step 3: From the substrate of step 1: AMP <=> Adenosine. AMP + H2O <=> Adenosine + Orthophosphate (R00183, EC 3.1.3.5). Catalysed by 5'-nucleotidase: NT5C1A, 120933045, 120936309, NT5M, NT5C2; 5'-nucleotidase: NT5E.
Step 4: Adenosine <=> Inosine. Adenosine + H2O <=> Inosine + Ammonia (R01560, EC 3.5.4.4). Catalysed by adenosine deaminase: 120918941, ADA (120919339); purine-nucleoside/S-methyl-5'-thioadenosine phosphorylase / adenosine deaminase: LACC1 (120929639); adenosine deaminase CECR1: ADA2 (120932716).
Step 5: Inosine <=> Hypoxanthine. Inosine + Orthophosphate <=> Hypoxanthine + alpha-D-Ribose 1-phosphate (R01863, EC 2.4.2.1). Catalysed by purine-nucleoside phosphorylase: 120917772, 120918681, 120940516; purine-nucleoside/S-methyl-5'-thioadenosine phosphorylase / adenosine deaminase: LACC1.
Step 6: Hypoxanthine <=> Xanthine. Hypoxanthine + NAD+ + H2O <=> Xanthine + NADH + H+ (R01768, EC 1.17.1.4). Catalysed by xanthine dehydrogenase/oxidase: XDH (120937824). Alternatively: Hypoxanthine + Oxygen + H2O <=> Xanthine + Hydrogen peroxide (R01769, EC 1.17.3.2). Catalysed by xanthine dehydrogenase/oxidase: XDH.
Step 7: Xanthine <=> Urate. Xanthine + NAD+ + H2O <=> Urate + NADH + H+ (R02103, EC 1.17.1.4). Catalysed by xanthine dehydrogenase/oxidase: XDH. Alternatively: Xanthine + H2O + Oxygen <=> Urate + Hydrogen peroxide (R02107, EC 1.17.3.2). Catalysed by xanthine dehydrogenase/oxidase: XDH.

Citrate cycle, first carbon oxidation, oxaloacetate => 2-oxoglutarate (module M00010, complete in this genome):
Step 1: Oxaloacetate + Acetyl-CoA <=> Citrate. Citrate + CoA <=> Acetyl-CoA + H2O + Oxaloacetate (R00351, EC 2.3.3.1). Catalysed by citrate synthase: CS (120929550).
Step 2: Citrate <=> Isocitrate. Citrate <=> cis-Aconitate + H2O (R01325, EC 4.2.1.3). Catalysed by aconitate hydratase: ACO2 (120945349), ACO1 (120945821). Then: Isocitrate <=> cis-Aconitate + H2O (R01900, EC 4.2.1.3). Catalysed by aconitate hydratase: ACO2, ACO1. Alternatively: Citrate <=> Isocitrate (R01324, EC 4.2.1.3). Catalysed by aconitate hydratase: ACO2, ACO1.
